A KEGG organism pathway
Organism: Kluyvera genomosp. 3 (Prokaryotes > Bacteria > Enterobacteria > Kluyvera)
Genes are placed on KEGG's reference pathway by orthology. The organism may not use every step.
Only part of this genome's gene assignments is listed here. (part 3 of 10)

[Reaction sequence 18]
Step 3: 4-Hydroxy-3-polyprenylbenzoate <=> 2-Polyprenylphenol. 2-Polyprenylphenol + CO2 <=> 4-Hydroxy-3-polyprenylbenzoate (R04985, EC 4.1.1.98). Catalysed by 4-hydroxy-3-polyprenylbenzoate decarboxylase: ubiD (GY169_22360); flavin prenyltransferase: GY169_05115, GY169_07045.
Step 4: 2-Polyprenylphenol <=> 2-Polyprenyl-6-hydroxyphenol. 2-Polyprenylphenol + NADPH + H+ + Oxygen <=> 2-Polyprenyl-6-hydroxyphenol + NADP+ + H2O (R08768, EC 1.14.13.240). Catalysed by 2-polyprenylphenol 6-hydroxylase: ubiI (GY169_04245).
Step 5: 2-Polyprenyl-6-hydroxyphenol <=> 2-Polyprenyl-6-methoxyphenol. 2-Polyprenyl-6-hydroxyphenol + S-Adenosyl-L-methionine <=> 2-Polyprenyl-6-methoxyphenol + S-Adenosyl-L-homocysteine (R08769, EC 2.1.1.222). Catalysed by 2-polyprenyl-6-hydroxyphenyl methylase / 3-demethylubiquinone-9 3-methyltransferase: ubiG (GY169_07515).
Step 6: 2-Polyprenyl-6-methoxyphenol <=> 2-Methoxy-6-all-trans-polyprenyl-1,4-benzoquinol. 2-Polyprenyl-6-methoxyphenol + Oxygen <=> 2-Methoxy-6-all-trans-polyprenyl-1,4-benzoquinol + H2O (R12658, EC 1.14.13.-). Catalysed by 2-octaprenyl-6-methoxyphenol hydroxylase: ubiH (GY169_04240).
Step 7: 2-Methoxy-6-all-trans-polyprenyl-1,4-benzoquinol <=> 5-Methoxy-2-methyl-3-(all-trans-polyprenyl)benzene-1,4-diol. S-Adenosyl-L-methionine + 2-Methoxy-6-all-trans-polyprenyl-1,4-benzoquinol <=> S-Adenosyl-L-homocysteine + 5-Methoxy-2-methyl-3-(all-trans-polyprenyl)benzene-1,4-diol (R09737, EC 2.1.1.201). Catalysed by demethylmenaquinone methyltransferase / 2-methoxy-6-polyprenyl-1,4-benzoquinol methylase: ubiE.
Step 8: 5-Methoxy-2-methyl-3-(all-trans-polyprenyl)benzene-1,4-diol <=> 3-Demethylubiquinol. 5-Methoxy-2-methyl-3-(all-trans-polyprenyl)benzene-1,4-diol + Reduced acceptor + Oxygen <=> 3-Demethylubiquinol + Acceptor + H2O (R12067, EC 1.14.99.60). Catalysed by 3-demethoxyubiquinol 3-hydroxylase: ubiF (GY169_16960).
Step 9: 3-Demethylubiquinol <=> Ubiquinol. S-Adenosyl-L-methionine + 3-Demethylubiquinol <=> S-Adenosyl-L-homocysteine + Ubiquinol (R12657, EC 2.1.1.64). Catalysed by 2-polyprenyl-6-hydroxyphenyl methylase / 3-demethylubiquinone-9 3-methyltransferase: ubiG.

[Reaction sequence 19]
Step 1: D-Glyceraldehyde 3-phosphate + Pyruvate <=> 1-Deoxy-D-xylulose 5-phosphate. Pyruvate + D-Glyceraldehyde 3-phosphate <=> 1-Deoxy-D-xylulose 5-phosphate + CO2 (R05636, EC 2.2.1.7). Catalysed by 1-deoxy-D-xylulose-5-phosphate synthase: dxs (GY169_18050).
Step 2: 1-Deoxy-D-xylulose 5-phosphate <=> 2-C-Methyl-D-erythritol 4-phosphate. 2-C-Methyl-D-erythritol 4-phosphate + NADP+ <=> 1-Deoxy-D-xylulose 5-phosphate + NADPH + H+ (R05688, EC 1.1.1.267). Catalysed by 1-deoxy-D-xylulose-5-phosphate reductoisomerase: ispC (GY169_19125).
Step 3: 2-C-Methyl-D-erythritol 4-phosphate <=> 4-(Cytidine 5'-diphospho)-2-C-methyl-D-erythritol. 2-C-Methyl-D-erythritol 4-phosphate + CTP <=> 4-(Cytidine 5'-diphospho)-2-C-methyl-D-erythritol + Diphosphate (R05633, EC 2.7.7.60). Catalysed by 2-C-methyl-D-erythritol 4-phosphate cytidylyltransferase: ispD (GY169_05075).
Step 4: 4-(Cytidine 5'-diphospho)-2-C-methyl-D-erythritol <=> 2-Phospho-4-(cytidine 5'-diphospho)-2-C-methyl-D-erythritol. 4-(Cytidine 5'-diphospho)-2-C-methyl-D-erythritol + ATP <=> 2-Phospho-4-(cytidine 5'-diphospho)-2-C-methyl-D-erythritol + ADP (R05634, EC 2.7.1.148). Catalysed by 4-diphosphocytidyl-2-C-methyl-D-erythritol kinase: ispE (GY169_10485).
Step 5: 2-Phospho-4-(cytidine 5'-diphospho)-2-C-methyl-D-erythritol <=> 2-C-Methyl-D-erythritol 2,4-cyclodiphosphate. 2-Phospho-4-(cytidine 5'-diphospho)-2-C-methyl-D-erythritol <=> 2-C-Methyl-D-erythritol 2,4-cyclodiphosphate + CMP (R05637, EC 4.6.1.12). Catalysed by 2-C-methyl-D-erythritol 2,4-cyclodiphosphate synthase: ispF (GY169_05080).
Step 6: 2-C-Methyl-D-erythritol 2,4-cyclodiphosphate <=> 1-Hydroxy-2-methyl-2-butenyl 4-diphosphate. 2-C-Methyl-D-erythritol 2,4-cyclodiphosphate + 2 Reduced ferredoxin <=> 1-Hydroxy-2-methyl-2-butenyl 4-diphosphate + H2O + 2 Oxidized ferredoxin (R08689, EC 1.17.7.1). Catalysed by (E)-4-hydroxy-3-methylbut-2-enyl-diphosphate synthase: ispG (GY169_06085). Alternatively: 1-Hydroxy-2-methyl-2-butenyl 4-diphosphate + H2O + Oxidized flavodoxin <=> 2-C-Methyl-D-erythritol 2,4-cyclodiphosphate + Reduced flavodoxin (R10859, EC 1.17.7.3). Catalysed by (E)-4-hydroxy-3-methylbut-2-enyl-diphosphate synthase: ispG.
Step 7: 1-Hydroxy-2-methyl-2-butenyl 4-diphosphate <=> Isopentenyl diphosphate. 1-Hydroxy-2-methyl-2-butenyl 4-diphosphate + 2 Reduced ferredoxin + 2 H+ <=> Isopentenyl diphosphate + 2 Oxidized ferredoxin + H2O (R05884, EC 1.17.7.4). Catalysed by 4-hydroxy-3-methylbut-2-en-1-yl diphosphate reductase: ispH (GY169_19910).
Step 8: Isopentenyl diphosphate <=> Dimethylallyl diphosphate (R01123, EC 5.3.3.2). Catalysed by isopentenyl-diphosphate Delta-isomerase: idi (GY169_04335).

[Reaction sequence 20]
Step 1: Phenylacetic acid <=> Phenylacetyl-CoA. ATP + Phenylacetic acid + CoA <=> AMP + Diphosphate + Phenylacetyl-CoA (R02539, EC 6.2.1.30). Catalysed by phenylacetate-CoA ligase: paaF (GY169_11925).
Step 2: Phenylacetyl-CoA <=> 2-(1,2-Epoxy-1,2-dihydrophenyl)acetyl-CoA. Phenylacetyl-CoA + Oxygen + NADPH + H+ <=> 2-(1,2-Epoxy-1,2-dihydrophenyl)acetyl-CoA + H2O + NADP+ (R09838, EC 1.14.13.149). Catalysed by ring-1,2-phenylacetyl-CoA epoxidase subunit PaaA: paaA (GY169_11975); ring-1,2-phenylacetyl-CoA epoxidase subunit PaaB: paaB (GY169_11970); ring-1,2-phenylacetyl-CoA epoxidase subunit PaaC: paaC (GY169_11965); ring-1,2-phenylacetyl-CoA epoxidase subunit PaaD: paaJ (GY169_11960); ring-1,2-phenylacetyl-CoA epoxidase subunit PaaE: paaK (GY169_11955).
Step 3: 2-(1,2-Epoxy-1,2-dihydrophenyl)acetyl-CoA <=> 2-Oxepin-2(3H)-ylideneacetyl-CoA (R09837, EC 5.3.3.18). Catalysed by 2-(1,2-epoxy-1,2-dihydrophenyl)acetyl-CoA isomerase: paaB (GY169_11945).
Step 4: 2-Oxepin-2(3H)-ylideneacetyl-CoA <=> 3-Oxo-5,6-dehydrosuberyl-CoA semialdehyde. 2-Oxepin-2(3H)-ylideneacetyl-CoA + H2O <=> 3-Oxo-5,6-dehydrosuberyl-CoA semialdehyde (R09836, EC 3.3.2.12). Catalysed by oxepin-CoA hydrolase / 3-oxo-5,6-dehydrosuberyl-CoA semialdehyde dehydrogenase: paaZ (GY169_11980).
Step 5: 3-Oxo-5,6-dehydrosuberyl-CoA semialdehyde <=> 3-Oxo-5,6-dehydrosuberyl-CoA. 3-Oxo-5,6-dehydrosuberyl-CoA semialdehyde + NADP+ + H2O <=> 3-Oxo-5,6-dehydrosuberyl-CoA + NADPH + H+ (R09820, EC 1.2.1.91). Catalysed by oxepin-CoA hydrolase / 3-oxo-5,6-dehydrosuberyl-CoA semialdehyde dehydrogenase: paaZ.
Step 6: 3-Oxo-5,6-dehydrosuberyl-CoA <=> 5-Carboxy-2-pentenoyl-CoA. 3-Oxo-5,6-dehydrosuberyl-CoA + CoA <=> 5-Carboxy-2-pentenoyl-CoA + Acetyl-CoA (R09839, EC 2.3.1.223). Catalysed by 3-oxo-5,6-didehydrosuberyl-CoA/3-oxoadipyl-CoA thiolase: pcaF (GY169_11930); 2-(1,2-epoxy-1,2-dihydrophenyl)acetyl-CoA isomerase: paaB.
Step 7: 5-Carboxy-2-pentenoyl-CoA <=> (3S)-3-Hydroxyadipyl-CoA. 5-Carboxy-2-pentenoyl-CoA + H2O <=> (3S)-3-Hydroxyadipyl-CoA (R06942, EC 4.2.1.17). Catalysed by enoyl-CoA hydratase: GY169_11950; 3-hydroxyacyl-CoA dehydrogenase / enoyl-CoA hydratase / 3-hydroxybutyryl-CoA epimerase: fadJ; 3-hydroxyacyl-CoA dehydrogenase / enoyl-CoA hydratase / 3-hydroxybutyryl-CoA epimerase / enoyl-CoA isomerase: fadB.
Step 8: (3S)-3-Hydroxyadipyl-CoA <=> 3-Oxoadipyl-CoA. (3S)-3-Hydroxyadipyl-CoA + NAD+ <=> 3-Oxoadipyl-CoA + NADH + H+ (R06941, EC 1.1.1.157, 1.1.1.35). Catalysed by 3-hydroxybutyryl-CoA dehydrogenase: paaC (GY169_11940); 3-hydroxyacyl-CoA dehydrogenase / enoyl-CoA hydratase / 3-hydroxybutyryl-CoA epimerase: fadJ; 3-hydroxyacyl-CoA dehydrogenase / enoyl-CoA hydratase / 3-hydroxybutyryl-CoA epimerase / enoyl-CoA isomerase: fadB.
Step 9: 3-Oxoadipyl-CoA <=> Succinyl-CoA. Succinyl-CoA + Acetyl-CoA <=> CoA + 3-Oxoadipyl-CoA (R00829, EC 2.3.1.16, 2.3.1.174). Catalysed by acetyl-CoA acyltransferase: fadI, fadA; 3-oxo-5,6-didehydrosuberyl-CoA/3-oxoadipyl-CoA thiolase: pcaF.

[Reaction sequence 21 (genes listed for only part of it)]
Step 1: Sulfur-carrier protein <=> Adenylyl-[sulfur-carrier protein]. Sulfur-carrier protein + ATP <=> Adenylyl-[sulfur-carrier protein] + Diphosphate (R07459, EC 2.7.7.73). Catalysed by sulfur carrier protein ThiS adenylyltransferase: thiF (GY169_22210).
Step 2: Adenylyl-[sulfur-carrier protein] <=> Thiocarboxy-[sulfur-carrier protein]. [Enzyme]-S-sulfanylcysteine + Adenylyl-[sulfur-carrier protein] + Reduced acceptor <=> AMP + Thiocarboxy-[sulfur-carrier protein] + [Enzyme]-cysteine + Acceptor (R07461, EC 2.8.1.4). Catalysed by tRNA uracil 4-sulfurtransferase: thiI (GY169_18035).
Step 3: New starting compound: L-Tyrosine <=> Iminoglycine. L-Tyrosine + S-Adenosyl-L-methionine + Reduced acceptor <=> Iminoglycine + 4-Cresol + 5'-Deoxyadenosine + L-Methionine + Acceptor (R10246, EC 4.1.99.19). Catalysed by 2-iminoacetate synthase: thiH (GY169_22225).
Step 4: 1-Deoxy-D-xylulose 5-phosphate + Iminoglycine + Thiocarboxy-[sulfur-carrier protein] <=> 2-[(2R,5Z)-2-Carboxy-4-methylthiazol-5(2H)-ylidene]ethyl phosphate. 1-Deoxy-D-xylulose 5-phosphate + Iminoglycine + Thiocarboxy-[sulfur-carrier protein] <=> 2-[(2R,5Z)-2-Carboxy-4-methylthiazol-5(2H)-ylidene]ethyl phosphate + Sulfur-carrier protein + 2 H2O (R10247, EC 2.8.1.10). Catalysed by thiazole synthase: thiG (GY169_22220).
Step 5: 2-[(2R,5Z)-2-Carboxy-4-methylthiazol-5(2H)-ylidene]ethyl phosphate <=> 2-(2-Carboxy-4-methylthiazol-5-yl)ethyl phosphate. Reaction R09977.
Step 6: New starting compound: Aminoimidazole ribotide <=> 4-Amino-2-methyl-5-(phosphooxymethyl)pyrimidine. Aminoimidazole ribotide + S-Adenosyl-L-methionine <=> 4-Amino-2-methyl-5-(phosphooxymethyl)pyrimidine + 5'-Deoxyadenosine + L-Methionine + Formate + CO (R03472, EC 4.1.99.17). Catalysed by phosphomethylpyrimidine synthase: thiC (GY169_22200).
Step 7: 4-Amino-2-methyl-5-(phosphooxymethyl)pyrimidine <=> 4-Amino-5-hydroxymethyl-2-methylpyrimidine diphosphate. ATP + 4-Amino-2-methyl-5-(phosphooxymethyl)pyrimidine <=> ADP + 4-Amino-5-hydroxymethyl-2-methylpyrimidine diphosphate (R04509, EC 2.7.4.7). Catalysed by hydroxymethylpyrimidine/phosphomethylpyrimidine kinase: thiD (GY169_08210).
Step 8: 4-Amino-5-hydroxymethyl-2-methylpyrimidine diphosphate + 2-(2-Carboxy-4-methylthiazol-5-yl)ethyl phosphate <=> Thiamin monophosphate. 4-Amino-5-hydroxymethyl-2-methylpyrimidine diphosphate + 2-(2-Carboxy-4-methylthiazol-5-yl)ethyl phosphate <=> Thiamin monophosphate + Diphosphate + CO2 (R10712, EC 2.5.1.3). Catalysed by thiamine-phosphate pyrophosphorylase: thiE (GY169_22205).
Step 9: Thiamin monophosphate <=> Thiamin diphosphate. ATP + Thiamin monophosphate <=> ADP + Thiamin diphosphate (R00617, EC 2.7.4.16). Catalysed by thiamine-monophosphate kinase: thiL (GY169_18065).

[Reaction sequence 22]
Step 1: ADP <=> dADP. dADP + Thioredoxin disulfide + H2O <=> Thioredoxin + ADP (R02017, EC 1.17.4.1). Catalysed by ribonucleoside-diphosphate reductase alpha chain: nrdA (GY169_07510); ribonucleoside-diphosphate reductase beta chain: nrdB (GY169_07505).
Step 2: dADP <=> dATP. ATP + dADP <=> ADP + dATP (R01137, EC 2.7.4.6). Catalysed by nucleoside-diphosphate kinase: ndk (GY169_06070).
Step 3: New starting compound: GDP <=> dGDP. dGDP + Thioredoxin disulfide + H2O <=> GDP + Thioredoxin (R02019, EC 1.17.4.1). Catalysed by ribonucleoside-diphosphate reductase alpha chain: nrdA; ribonucleoside-diphosphate reductase beta chain: nrdB.
Step 4: dGDP <=> dGTP. ATP + dGDP <=> ADP + dGTP (R01857, EC 2.7.4.6). Catalysed by nucleoside-diphosphate kinase: ndk.
Step 5: New starting compound: CDP <=> dCDP. dCDP + Thioredoxin disulfide + H2O <=> Thioredoxin + CDP (R02024, EC 1.17.4.1). Catalysed by ribonucleoside-diphosphate reductase alpha chain: nrdA; ribonucleoside-diphosphate reductase beta chain: nrdB.
Step 6: dCDP <=> dCTP. ATP + dCDP <=> ADP + dCTP (R02326, EC 2.7.4.6). Catalysed by nucleoside-diphosphate kinase: ndk.
Step 7: New starting compound: UDP <=> dUDP. dUDP + Thioredoxin disulfide + H2O <=> Thioredoxin + UDP (R02018, EC 1.17.4.1). Catalysed by ribonucleoside-diphosphate reductase alpha chain: nrdA; ribonucleoside-diphosphate reductase beta chain: nrdB.
Step 8: dUDP <=> dUTP. ATP + dUDP <=> ADP + dUTP (R02331, EC 2.7.4.6). Catalysed by nucleoside-diphosphate kinase: ndk.

[Reaction sequence 23]
Step 1: Oxaloacetate <=> Phosphoenolpyruvate. ATP + Oxaloacetate <=> ADP + Phosphoenolpyruvate + CO2 (R00341, EC 4.1.1.49). Catalysed by phosphoenolpyruvate carboxykinase (ATP): pckA (GY169_02130).
Step 2: Phosphoenolpyruvate <=> 2-Phospho-D-glycerate. Reaction R00658 (eno), as in step 9 of reaction sequence 11.
Step 3: 2-Phospho-D-glycerate <=> 3-Phospho-D-glycerate. Reaction R01518 (gpmA, gpmM, gpmB), as in step 8 of reaction sequence 11.
Step 4: 3-Phospho-D-glycerate <=> 3-Phospho-D-glyceroyl phosphate. Reaction R01512 (pgk), as in step 7 of reaction sequence 11.
Step 5: 3-Phospho-D-glyceroyl phosphate <=> D-Glyceraldehyde 3-phosphate. Reaction R01061 (gap, gapA), as in step 6 of reaction sequence 11.
Step 6: D-Glyceraldehyde 3-phosphate <=> Glycerone phosphate. Reaction R01015 (tpiA), as in step 5 of reaction sequence 11.
Step 7: Glycerone phosphate + D-Glyceraldehyde 3-phosphate <=> D-Fructose 1,6-bisphosphate. Reaction R01068 (fbaA, fbaB), as in step 4 of reaction sequence 11.
Step 8: D-Fructose 1,6-bisphosphate <=> D-Fructose 6-phosphate. D-Fructose 1,6-bisphosphate + H2O <=> D-Fructose 6-phosphate + Orthophosphate (R00762, EC 3.1.3.11). Catalysed by fructose-1,6-bisphosphatase II: glpX (GY169_00975); fructose-1,6-bisphosphatase I: fbp (GY169_21030).

[Reaction sequence 24 (genes listed for only part of it)]
Step 1: trans-Cinnamate <=> cis-3-(3-Carboxyethenyl)-3,5-cyclohexadiene-1,2-diol. trans-Cinnamate + Oxygen + NADH + H+ <=> cis-3-(3-Carboxyethenyl)-3,5-cyclohexadiene-1,2-diol + NAD+ (R06783, EC 1.14.12.19). Catalysed by 3-phenylpropionate/trans-cinnamate dioxygenase ferredoxin reductase component: GY169_05925; 3-phenylpropionate/trans-cinnamate dioxygenase subunit alpha: GY169_05945; 3-phenylpropionate/trans-cinnamate dioxygenase subunit beta: GY169_05940.
Step 2: cis-3-(3-Carboxyethenyl)-3,5-cyclohexadiene-1,2-diol <=> trans-2,3-Dihydroxycinnamate. cis-3-(3-Carboxyethenyl)-3,5-cyclohexadiene-1,2-diol + NAD+ <=> trans-2,3-Dihydroxycinnamate + NADH + H+ (R06785, EC 1.3.1.87). Catalysed by 2,3-dihydroxy-2,3-dihydrophenylpropionate dehydrogenase: hcaB (GY169_05930).
Step 3: From the substrate of step 1: trans-Cinnamate <=> trans-3-Hydroxycinnamate. Reaction R06781.
Step 4: trans-3-Hydroxycinnamate <=> trans-2,3-Dihydroxycinnamate. trans-3-Hydroxycinnamate + Oxygen + NADH + H+ <=> trans-2,3-Dihydroxycinnamate + H2O + NAD+ (R06787, EC 1.14.13.127). Catalysed by 3-(3-hydroxy-phenyl)propionate hydroxylase: GY169_10865.
Step 5: trans-2,3-Dihydroxycinnamate <=> 2-Hydroxy-6-ketononatrienedioate. trans-2,3-Dihydroxycinnamate + Oxygen <=> 2-Hydroxy-6-ketononatrienedioate (R06788, EC 1.13.11.16). Catalysed by 2,3-dihydroxyphenylpropionate 1,2-dioxygenase: mhpB (GY169_10870).
Step 6: 2-Hydroxy-6-ketononatrienedioate <=> 2-Hydroxy-2,4-pentadienoate. 2-Hydroxy-6-ketononatrienedioate + H2O <=> 2-Hydroxy-2,4-pentadienoate + Fumarate (R06789, EC 3.7.1.14). Catalysed by 2-hydroxy-6-oxonona-2,4-dienedioate hydrolase: GY169_10875.
Step 7: 2-Hydroxy-2,4-pentadienoate <=> 4-Hydroxy-2-oxopentanoate. 2-Hydroxy-2,4-pentadienoate + H2O <=> 4-Hydroxy-2-oxopentanoate (R02601, EC 4.2.1.80). Catalysed by 2-keto-4-pentenoate hydratase: mhpD (GY169_10880).
Step 8: 4-Hydroxy-2-oxopentanoate <=> Acetaldehyde. Acetaldehyde + Pyruvate <=> 4-Hydroxy-2-oxopentanoate (R00750, EC 4.1.3.39). Catalysed by 4-hydroxy 2-oxovalerate aldolase: dmpG (GY169_10890).
Step 9: Acetaldehyde <=> Acetyl-CoA. Acetaldehyde + CoA + NAD+ <=> Acetyl-CoA + NADH + H+ (R00228, EC 1.2.1.10). Catalysed by acetaldehyde dehydrogenase (acetylating): GY169_15055; acetaldehyde dehydrogenase / alcohol dehydrogenase: adhE (GY169_10630); acetaldehyde dehydrogenase: GY169_10885.

[Reaction sequence 25]
Step 1: L-Glutamyl-tRNA(Glu) <=> (S)-4-Amino-5-oxopentanoate. Reaction R04109 (hemA), as in step 2 of reaction sequence 8.
Step 2: (S)-4-Amino-5-oxopentanoate <=> 5-Aminolevulinate. Reaction R02272 (hemL), as in step 3 of reaction sequence 8.
Step 3: 5-Aminolevulinate <=> Porphobilinogen. Reaction R00036 (hemB), as in step 4 of reaction sequence 8.
Step 4: Porphobilinogen <=> Hydroxymethylbilane. Reaction R00084 (hemC), as in step 5 of reaction sequence 8.
Step 5: Hydroxymethylbilane <=> Uroporphyrinogen III. Reaction R03165 (hemD), as in step 6 of reaction sequence 8.
Step 6: Uroporphyrinogen III <=> Precorrin 2. 2 S-Adenosyl-L-methionine + Uroporphyrinogen III <=> 2 S-Adenosyl-L-homocysteine + Precorrin 2 (R03194, EC 2.1.1.107). Catalysed by uroporphyrin-III C-methyltransferase / precorrin-2 dehydrogenase / sirohydrochlorin ferrochelatase: cobA (GY169_02225); uroporphyrin-III C-methyltransferase: hemX (GY169_22540).
Step 7: Precorrin 2 <=> Sirohydrochlorin. Precorrin 2 + NAD+ <=> Sirohydrochlorin + NADH + H+ (R03947, EC 1.3.1.76). Catalysed by uroporphyrin-III C-methyltransferase / precorrin-2 dehydrogenase / sirohydrochlorin ferrochelatase: cobA.
Step 8: Sirohydrochlorin <=> Siroheme. Siroheme + 2 H+ <=> Fe2+ + Sirohydrochlorin (R02864, EC 4.99.1.4). Catalysed by uroporphyrin-III C-methyltransferase / precorrin-2 dehydrogenase / sirohydrochlorin ferrochelatase: cobA.

[Reaction sequence 26]
Step 1: GTP <=> Formamidopyrimidine nucleoside triphosphate. Reaction R00428 (folE), as in step 1 of reaction sequence 3.
Step 2: Formamidopyrimidine nucleoside triphosphate <=> 2,5-Diaminopyrimidine nucleoside triphosphate. Reaction R05046 (folE), as in step 2 of reaction sequence 3.
Step 3: 2,5-Diaminopyrimidine nucleoside triphosphate <=> 2,5-Diamino-6-(5'-triphosphoryl-3',4'-trihydroxy-2'-oxopentyl)-amino-4-oxopyrimidine. Reaction R05048 (folE), as in step 3 of reaction sequence 3.
Step 4: 2,5-Diamino-6-(5'-triphosphoryl-3',4'-trihydroxy-2'-oxopentyl)-amino-4-oxopyrimidine <=> 7,8-Dihydroneopterin 3'-triphosphate. Reaction R04639 (folE), as in step 4 of reaction sequence 3.
Step 5: 7,8-Dihydroneopterin 3'-triphosphate <=> 6-Carboxy-5,6,7,8-tetrahydropterin. 7,8-Dihydroneopterin 3'-triphosphate + H2O <=> 6-Carboxy-5,6,7,8-tetrahydropterin + Acetaldehyde + Triphosphate (R09959, EC 4.1.2.50). Catalysed by 6-pyruvoyltetrahydropterin/6-carboxytetrahydropterin synthase: queD (GY169_05010).
Step 6: 6-Carboxy-5,6,7,8-tetrahydropterin <=> 7-Carboxy-7-carbaguanine. 6-Carboxy-5,6,7,8-tetrahydropterin <=> 7-Carboxy-7-carbaguanine + Ammonia (R10002, EC 4.3.99.3). Catalysed by 7-carboxy-7-deazaguanine synthase: queE (GY169_05000).
Step 7: 7-Carboxy-7-carbaguanine <=> 7-Cyano-7-carbaguanine. 2 ATP + Ammonia + 7-Carboxy-7-carbaguanine <=> 2 AMP + 2 Diphosphate + 7-Cyano-7-carbaguanine (R09978, EC 6.3.4.20). Catalysed by 7-cyano-7-deazaguanine synthase: queC (GY169_17880).
Step 8: 7-Cyano-7-carbaguanine <=> 7-Aminomethyl-7-carbaguanine. 7-Aminomethyl-7-carbaguanine + 2 NADP+ <=> 7-Cyano-7-carbaguanine + 2 NADPH + 2 H+ (R07605, EC 1.7.1.13). Catalysed by 7-cyano-7-deazaguanine reductase: queF (GY169_04925).

[Reaction sequence 27]
Step 1: Phosphoenolpyruvate + D-Erythrose 4-phosphate <=> 2-Dehydro-3-deoxy-D-arabino-heptonate 7-phosphate. Phosphoenolpyruvate + D-Erythrose 4-phosphate + H2O <=> 2-Dehydro-3-deoxy-D-arabino-heptonate 7-phosphate + Orthophosphate (R01826, EC 2.5.1.54). Catalysed by 3-deoxy-7-phosphoheptulonate synthase: aroF (GY169_05645), aroH (GY169_10795), aroG (GY169_16610).
Step 2: 2-Dehydro-3-deoxy-D-arabino-heptonate 7-phosphate <=> 3-Dehydroquinate. 2-Dehydro-3-deoxy-D-arabino-heptonate 7-phosphate <=> 3-Dehydroquinate + Orthophosphate (R03083, EC 4.2.3.4). Catalysed by 3-dehydroquinate synthase: aroB (GY169_02195).
Step 3: 3-Dehydroquinate <=> 3-Dehydroshikimate. 3-Dehydroquinate <=> 3-Dehydroshikimate + H2O (R03084, EC 4.2.1.10). Catalysed by 3-dehydroquinate dehydratase II: aroQ (GY169_02740).
Step 4: 3-Dehydroshikimate <=> Shikimate. Shikimate + NADP+ <=> 3-Dehydroshikimate + NADPH + H+ (R02413, EC 1.1.1.25). Catalysed by shikimate dehydrogenase: aroE (GY169_02640).
Step 5: Shikimate <=> Shikimate 3-phosphate. ATP + Shikimate <=> ADP + Shikimate 3-phosphate (R02412, EC 2.7.1.71). Catalysed by shikimate kinase: aroK (GY169_02190), GY169_11845, aroL (GY169_18265).
Step 6: Shikimate 3-phosphate <=> 5-O-(1-Carboxyvinyl)-3-phosphoshikimate. Phosphoenolpyruvate + Shikimate 3-phosphate <=> Orthophosphate + 5-O-(1-Carboxyvinyl)-3-phosphoshikimate (R03460, EC 2.5.1.19). Catalysed by 3-phosphoshikimate 1-carboxyvinyltransferase: aroA (GY169_15705).
Step 7: 5-O-(1-Carboxyvinyl)-3-phosphoshikimate <=> Chorismate. 5-O-(1-Carboxyvinyl)-3-phosphoshikimate <=> Chorismate + Orthophosphate (R01714, EC 4.2.3.5). Catalysed by chorismate synthase: aroC (GY169_06930).

[Reaction sequence 28]
Step 1: D-Erythrose 4-phosphate <=> 4-Phospho-D-erythronate. D-Erythrose 4-phosphate + NAD+ + H2O <=> 4-Phospho-D-erythronate + NADH + H+ (R01825, EC 1.2.1.72). Catalysed by D-erythrose 4-phosphate dehydrogenase: epd (GY169_04170).
Step 2: 4-Phospho-D-erythronate <=> 2-Oxo-3-hydroxy-4-phosphobutanoate. 4-Phospho-D-erythronate + NAD+ <=> 2-Oxo-3-hydroxy-4-phosphobutanoate + NADH + H+ (R04210, EC 1.1.1.290). Catalysed by erythronate-4-phosphate dehydrogenase: pdxB (GY169_06985).
Step 3: 2-Oxo-3-hydroxy-4-phosphobutanoate <=> O-Phospho-4-hydroxy-L-threonine. O-Phospho-4-hydroxy-L-threonine + 2-Oxoglutarate <=> 2-Oxo-3-hydroxy-4-phosphobutanoate + L-Glutamate (R05085, EC 2.6.1.52). Catalysed by phosphoserine aminotransferase: serC (GY169_15710).
Step 4: O-Phospho-4-hydroxy-L-threonine <=> 2-Amino-3-oxo-4-phosphonooxybutyrate. O-Phospho-4-hydroxy-L-threonine + NAD+ <=> 2-Amino-3-oxo-4-phosphonooxybutyrate + NADH + H+ (R05681, EC 1.1.1.262). Catalysed by 4-hydroxythreonine-4-phosphate dehydrogenase: pdxA (GY169_19775).
Step 5: 2-Amino-3-oxo-4-phosphonooxybutyrate <=> 3-Amino-2-oxopropyl phosphate. 2-Amino-3-oxo-4-phosphonooxybutyrate <=> 3-Amino-2-oxopropyl phosphate + CO2 (R07406, EC 1.1.1.262). Catalysed by 4-hydroxythreonine-4-phosphate dehydrogenase: pdxA.
Step 6: 3-Amino-2-oxopropyl phosphate <=> Pyridoxine phosphate. 3-Amino-2-oxopropyl phosphate + 1-Deoxy-D-xylulose 5-phosphate <=> Pyridoxine phosphate + Orthophosphate + 2 H2O (R05838, EC 2.6.99.2). Catalysed by pyridoxine 5-phosphate synthase: pdxJ (GY169_05815).
Step 7: Pyridoxine phosphate <=> Pyridoxal phosphate. Pyridoxine phosphate + Oxygen <=> Hydrogen peroxide + Pyridoxal phosphate (R00278, EC 1.4.3.5). Catalysed by pyridoxamine 5'-phosphate oxidase: pdxH (GY169_12550).

[Reaction sequence 29]
Step 1: D-Fructose 6-phosphate <=> D-Glucosamine 6-phosphate. L-Glutamine + D-Fructose 6-phosphate <=> L-Glutamate + D-Glucosamine 6-phosphate (R00768, EC 2.6.1.16). Catalysed by glutamine---fructose-6-phosphate transaminase (isomerizing): glmS (GY169_00140).
Step 2: D-Glucosamine 6-phosphate <=> alpha-D-Glucosamine 1-phosphate. alpha-D-Glucosamine 1-phosphate <=> D-Glucosamine 6-phosphate (R02060, EC 5.4.2.10). Catalysed by phosphoglucosamine mutase: glmM (GY169_03090).
Step 3: alpha-D-Glucosamine 1-phosphate <=> N-Acetyl-alpha-D-glucosamine 1-phosphate. Acetyl-CoA + alpha-D-Glucosamine 1-phosphate <=> CoA + N-Acetyl-alpha-D-glucosamine 1-phosphate (R05332, EC 2.3.1.157). Catalysed by bifunctional UDP-N-acetylglucosamine pyrophosphorylase / glucosamine-1-phosphate N-acetyltransferase: glmU (GY169_00135).
Step 4: N-Acetyl-alpha-D-glucosamine 1-phosphate <=> UDP-N-acetyl-alpha-D-glucosamine. UTP + N-Acetyl-alpha-D-glucosamine 1-phosphate <=> Diphosphate + UDP-N-acetyl-alpha-D-glucosamine (R00416, EC 2.7.7.23). Catalysed by bifunctional UDP-N-acetylglucosamine pyrophosphorylase / glucosamine-1-phosphate N-acetyltransferase: glmU.
Step 5: UDP-N-acetyl-alpha-D-glucosamine <=> UDP-N-acetyl-3-(1-carboxyvinyl)-D-glucosamine. Phosphoenolpyruvate + UDP-N-acetyl-alpha-D-glucosamine <=> UDP-N-acetyl-3-(1-carboxyvinyl)-D-glucosamine + Orthophosphate (R00660, EC 2.5.1.7). Catalysed by UDP-N-acetylglucosamine 1-carboxyvinyltransferase: murA (GY169_03025).
Step 6: UDP-N-acetyl-3-(1-carboxyvinyl)-D-glucosamine <=> UDP-N-acetylmuramate. UDP-N-acetylmuramate + NAD+ <=> UDP-N-acetyl-3-(1-carboxyvinyl)-D-glucosamine + NADH + H+ (R03191, EC 1.3.1.98). Catalysed by UDP-N-acetylmuramate dehydrogenase: murB (GY169_22320). Alternatively: UDP-N-acetylmuramate + NADP+ <=> UDP-N-acetyl-3-(1-carboxyvinyl)-D-glucosamine + NADPH + H+ (R03192, EC 1.3.1.98). Catalysed by UDP-N-acetylmuramate dehydrogenase: murB.

[Reaction sequence 30]
Step 1: Chorismate <=> Anthranilate. Chorismate + Ammonia <=> Anthranilate + Pyruvate + H2O (R00985, EC 4.1.3.27). Catalysed by anthranilate synthase component I: GY169_13550; anthranilate synthase/phosphoribosyltransferase: trpD (GY169_13555). Alternatively: Chorismate + L-Glutamine <=> Anthranilate + Pyruvate + L-Glutamate (R00986, EC 4.1.3.27). Catalysed by anthranilate synthase component I: GY169_13550; anthranilate synthase/phosphoribosyltransferase: trpD.
Step 2: Anthranilate <=> N-(5-Phospho-D-ribosyl)anthranilate. N-(5-Phospho-D-ribosyl)anthranilate + Diphosphate <=> Anthranilate + 5-Phospho-alpha-D-ribose 1-diphosphate (R01073, EC 2.4.2.18). Catalysed by anthranilate synthase/phosphoribosyltransferase: trpD.
Step 3: N-(5-Phospho-D-ribosyl)anthranilate <=> 1-(2-Carboxyphenylamino)-1-deoxy-D-ribulose 5-phosphate (R03509, EC 5.3.1.24). Catalysed by indole-3-glycerol phosphate synthase / phosphoribosylanthranilate isomerase: trpCF (GY169_13560).
Step 4: 1-(2-Carboxyphenylamino)-1-deoxy-D-ribulose 5-phosphate <=> Indoleglycerol phosphate. 1-(2-Carboxyphenylamino)-1-deoxy-D-ribulose 5-phosphate <=> Indoleglycerol phosphate + CO2 + H2O (R03508, EC 4.1.1.48). Catalysed by indole-3-glycerol phosphate synthase / phosphoribosylanthranilate isomerase: trpCF.
Step 5: Indoleglycerol phosphate <=> L-Tryptophan. L-Serine + Indoleglycerol phosphate <=> L-Tryptophan + D-Glyceraldehyde 3-phosphate + H2O (R02722, EC 4.2.1.20). Catalysed by tryptophan synthase alpha chain: trpA (GY169_13570); tryptophan synthase beta chain: trpB (GY169_13565).

[Reaction sequence 31]
Step 1: L-Glutamine <=> Carbamoyl phosphate. 2 ATP + L-Glutamine + HCO3- + H2O <=> 2 ADP + Orthophosphate + L-Glutamate + Carbamoyl phosphate (R00575, EC 6.3.5.5). Catalysed by carbamoyl-phosphate synthase large subunit: carB (GY169_19880); carbamoyl-phosphate synthase small subunit: carA (GY169_19885).
Step 2: Carbamoyl phosphate <=> N-Carbamoyl-L-aspartate. Carbamoyl phosphate + L-Aspartate <=> Orthophosphate + N-Carbamoyl-L-aspartate (R01397, EC 2.1.3.2). Catalysed by aspartate carbamoyltransferase catalytic subunit: pyrB (GY169_20905); aspartate carbamoyltransferase regulatory subunit: pyrI (GY169_20910).
Step 3: N-Carbamoyl-L-aspartate <=> (S)-Dihydroorotate. (S)-Dihydroorotate + H2O <=> N-Carbamoyl-L-aspartate (R01993, EC 3.5.2.3). Catalysed by dihydroorotase: pyrC (GY169_14775), GY169_20975.
Step 4: (S)-Dihydroorotate <=> Orotate. (S)-Dihydroorotate + Quinone <=> Orotate + Hydroquinone (R01868, EC 1.3.5.2). Catalysed by dihydroorotate dehydrogenase: pyrD (GY169_15575).
Step 5: Orotate + 5-Phospho-alpha-D-ribose 1-diphosphate <=> Orotidine 5'-phosphate. Orotidine 5'-phosphate + Diphosphate <=> Orotate + 5-Phospho-alpha-D-ribose 1-diphosphate (R01870, EC 2.4.2.10). Catalysed by orotate phosphoribosyltransferase: pyrE (GY169_01090).
Step 6: Orotidine 5'-phosphate <=> UMP. Orotidine 5'-phosphate <=> UMP + CO2 (R00965, EC 4.1.1.23). Catalysed by orotidine-5'-phosphate decarboxylase: pyrF (GY169_13410).

[Reaction sequence 32]
Step 1: Acetyl-CoA + Oxaloacetate <=> Citrate. Reaction R00351 (gltA), as in step 1 of reaction sequence 4.
Step 2: Citrate <=> cis-Aconitate. Reaction R01325 (acnB, acnA), as in step 2 of reaction sequence 4.
Step 3: cis-Aconitate <=> Isocitrate. Reaction R01900 (acnB, acnA), as in step 2 of reaction sequence 4.
Step 4: Isocitrate <=> Glyoxylate. Isocitrate <=> Succinate + Glyoxylate (R00479, EC 4.1.3.1). Catalysed by isocitrate/methylisocitrate lyase: aceA (GY169_22120).
Step 5: Acetyl-CoA + Glyoxylate <=> (S)-Malate. (S)-Malate + CoA <=> Acetyl-CoA + H2O + Glyoxylate (R00472, EC 2.3.3.9). Catalysed by malate synthase: aceB (GY169_22125).
Step 6: (S)-Malate <=> Oxaloacetate. Reaction R00342 (mdh), as in step 10 of reaction sequence 4.

[Reaction sequence 33]
Step 1: UDP <=> dUDP. Reaction R02018 (nrdA, nrdB), as in step 7 of reaction sequence 22.
Step 2: dUDP <=> dUTP. Reaction R02331 (ndk), as in step 8 of reaction sequence 22.
Step 3: dUTP <=> dUMP. dUTP + H2O <=> dUMP + Diphosphate (R02100, EC 3.6.1.23). Catalysed by dUTP diphosphatase: dut (GY169_01100).
Step 4: dUMP <=> dTMP. dUMP + 5,10-Methylenetetrahydrofolate <=> Dihydrofolate + dTMP (R02101, EC 2.1.1.45). Catalysed by thymidylate synthase: thyA (GY169_04710).
Step 5: dTMP <=> dTDP. ATP + dTMP <=> ADP + dTDP (R02094, EC 2.7.4.9). Catalysed by dTMP kinase: GY169_14555.
Step 6: dTDP <=> dTTP. ATP + dTDP <=> ADP + dTTP (R02093, EC 2.7.4.6). Catalysed by nucleoside-diphosphate kinase: ndk.

[Reaction sequence 34]
Step 1: L-Glutamate <=> N-Acetyl-L-glutamate. Acetyl-CoA + L-Glutamate <=> CoA + N-Acetyl-L-glutamate (R00259, EC 2.3.1.1). Catalysed by amino-acid N-acetyltransferase: argA (GY169_04755).
Step 2: N-Acetyl-L-glutamate <=> N-Acetyl-L-glutamate 5-phosphate. ATP + N-Acetyl-L-glutamate <=> ADP + N-Acetyl-L-glutamate 5-phosphate (R02649, EC 2.7.2.8). Catalysed by acetylglutamate kinase: argB (GY169_22845).
Step 3: N-Acetyl-L-glutamate 5-phosphate <=> N-Acetyl-L-glutamate 5-semialdehyde. N-Acetyl-L-glutamate 5-semialdehyde + Orthophosphate + NADP+ <=> N-Acetyl-L-glutamate 5-phosphate + NADPH + H+ (R03443, EC 1.2.1.38). Catalysed by N-acetyl-gamma-glutamyl-phosphate reductase: argC (GY169_22850).
Step 4: N-Acetyl-L-glutamate 5-semialdehyde <=> N-Acetylornithine. N-Acetylornithine + 2-Oxoglutarate <=> N-Acetyl-L-glutamate 5-semialdehyde + L-Glutamate (R02283, EC 2.6.1.11). Catalysed by acetylornithine/N-succinyldiaminopimelate aminotransferase: GY169_02255.
Step 5: N-Acetylornithine <=> L-Ornithine. N-Acetylornithine + H2O <=> Acetate + L-Ornithine (R00669, EC 3.5.1.16). Catalysed by acetylornithine deacetylase: argE (GY169_22855).

[Reaction sequence 35]
Step 1: IMP <=> Xanthosine 5'-phosphate. IMP + NAD+ + H2O <=> Xanthosine 5'-phosphate + NADH + H+ (R01130, EC 1.1.1.205). Catalysed by IMP dehydrogenase: guaB (GY169_06175).
Step 2: Xanthosine 5'-phosphate <=> GMP. ATP + Xanthosine 5'-phosphate + Ammonia <=> AMP + Diphosphate + GMP (R01230, EC 6.3.5.2). Catalysed by GMP synthase (glutamine-hydrolysing): guaA (GY169_06180), GY169_06510. Alternatively: ATP + Xanthosine 5'-phosphate + L-Glutamine + H2O <=> AMP + Diphosphate + GMP + L-Glutamate (R01231, EC 6.3.5.2). Catalysed by GMP synthase (glutamine-hydrolysing): guaA, GY169_06510.
Step 3: GMP <=> GDP. ATP + GMP <=> ADP + GDP (R00332, EC 2.7.4.8). Catalysed by guanylate kinase: gmk (GY169_01000).
Step 4: GDP <=> GTP. ATP + GDP <=> ADP + GTP (R00330, EC 2.7.4.6). Catalysed by nucleoside-diphosphate kinase: ndk.

[Reaction sequence 36]
Step 1: UMP <=> UDP. ATP + UMP <=> ADP + UDP (R00158, EC 2.7.4.22). Catalysed by uridylate kinase: pyrH (GY169_19135).
Step 2: UDP <=> UTP. ATP + UDP <=> ADP + UTP (R00156, EC 2.7.4.6). Catalysed by nucleoside-diphosphate kinase: ndk.
Step 3: UTP <=> CTP. ATP + UTP + Ammonia <=> ADP + Orthophosphate + CTP (R00571, EC 6.3.4.2). Catalysed by CTP synthase: pyrG (GY169_04980). Alternatively: ATP + UTP + L-Glutamine + H2O <=> ADP + Orthophosphate + CTP + L-Glutamate (R00573, EC 6.3.4.2). Catalysed by CTP synthase: pyrG.

The pathway described above: Metabolic pathways - Kluyvera genomosp. 3
KEGG pathway kgn01100
